# Pantothenate and CoA biosynthesis - Acidovorax sp. KKS102
KEGG pathway ack00770
Organism: Acidovorax sp. KKS102 (Prokaryotes > Bacteria > Betaproteobacteria > Acidovorax)
Projected from a reference pathway through KEGG orthologs, so not all of it need apply to this organism.
Class: Metabolism > Metabolism of cofactors and vitamins

Pantothenate biosynthesis, valine/L-aspartate => pantothenate (module M00119, complete in this genome):
1. L-Valine <=> 3-Methyl-2-oxobutanoic acid. L-Valine + 2-Oxoglutarate <=> 3-Methyl-2-oxobutanoic acid + L-Glutamate (R01214, EC 2.6.1.42). Catalysed by branched-chain amino acid aminotransferase: C380_01505.
2. 3-Methyl-2-oxobutanoic acid => 2-Dehydropantoate. 5,10-Methylenetetrahydrofolate + 3-Methyl-2-oxobutanoic acid + H2O <=> Tetrahydrofolate + 2-Dehydropantoate (R01226, EC 2.1.2.11). Catalysed by 3-methyl-2-oxobutanoate hydroxymethyltransferase: panB (C380_19020).
3. 2-Dehydropantoate <=> (R)-Pantoate. (R)-Pantoate + NADP+ <=> 2-Dehydropantoate + NADPH + H+ (R02472, EC 1.1.1.169). Catalysed by 2-dehydropantoate 2-reductase: C380_23550, C380_01485, C380_19470, C380_12480.
4. New starting compound: L-Aspartate => beta-Alanine. L-Aspartate <=> beta-Alanine + CO2 (R00489, EC 4.1.1.11). Catalysed by aspartate 1-decarboxylase: C380_18965.
5. (R)-Pantoate + beta-Alanine => Pantothenate. ATP + (R)-Pantoate + beta-Alanine <=> AMP + Diphosphate + Pantothenate (R02473, EC 6.3.2.1). Catalysed by pantoate--beta-alanine ligase: C380_19025.

Coenzyme A biosynthesis, pantothenate => CoA (module M00120, complete in this genome):
1. Pantothenate => D-4'-Phosphopantothenate. ATP + Pantothenate <=> ADP + D-4'-Phosphopantothenate (R03018, EC 2.7.1.33). Catalysed by type III pantothenate kinase: C380_03050.
2. D-4'-Phosphopantothenate => (R)-4'-Phosphopantothenoyl-L-cysteine. CTP + D-4'-Phosphopantothenate + L-Cysteine <=> CMP + Diphosphate + (R)-4'-Phosphopantothenoyl-L-cysteine (R04231, EC 6.3.2.5). Catalysed by phosphopantothenoylcysteine decarboxylase / phosphopantothenate---cysteine ligase: C380_07955.
3. (R)-4'-Phosphopantothenoyl-L-cysteine => Pantetheine 4'-phosphate. (R)-4'-Phosphopantothenoyl-L-cysteine <=> Pantetheine 4'-phosphate + CO2 (R03269, EC 4.1.1.36). Catalysed by phosphopantothenoylcysteine decarboxylase / phosphopantothenate---cysteine ligase: C380_07955.
4. Pantetheine 4'-phosphate <=> Dephospho-CoA. ATP + Pantetheine 4'-phosphate <=> Diphosphate + Dephospho-CoA (R03035, EC 2.7.7.3). Catalysed by pantetheine-phosphate adenylyltransferase: coaD (C380_19150).
5. Dephospho-CoA => CoA. ATP + Dephospho-CoA <=> ADP + CoA (R00130, EC 2.7.1.24). Catalysed by dephospho-CoA kinase: coaE (C380_04565).

Pyrimidine degradation, uracil => beta-alanine, thymine => 3-aminoisobutanoate (module M00046, complete in this genome):
1. Uracil <=> 5,6-Dihydrouracil. 5,6-Dihydrouracil + NAD+ <=> Uracil + NADH + H+ (R00977, EC 1.3.1.1). Catalysed by dihydropyrimidine dehydrogenase (NAD+) subunit PreT: gltD (C380_04140); dihydropyrimidine dehydrogenase (NAD+) subunit PreA: C380_04145.
2. 5,6-Dihydrouracil => 3-Ureidopropionate. 5,6-Dihydrouracil + H2O <=> 3-Ureidopropionate (R02269, EC 3.5.2.2). Catalysed by dihydropyrimidinase: C380_04155.
3. 3-Ureidopropionate => beta-Alanine. 3-Ureidopropionate + H2O <=> beta-Alanine + CO2 + Ammonia (R00905, EC 3.5.1.6). Catalysed by beta-ureidopropionase / N-carbamoyl-L-amino-acid hydrolase: C380_04160, C380_05370.
4. New starting compound: Thymine => (R)-5,6-Dihydrothymine. (R)-5,6-Dihydrothymine + NAD+ <=> Thymine + NADH + H+ (R11026, EC 1.3.1.1). Catalysed by dihydropyrimidine dehydrogenase (NAD+) subunit PreT: gltD; dihydropyrimidine dehydrogenase (NAD+) subunit PreA: C380_04145.
5. (R)-5,6-Dihydrothymine => (R)-3-Ureidoisobutyrate. (R)-5,6-Dihydrothymine + H2O <=> (R)-3-Ureidoisobutyrate (R03055, EC 3.5.2.2). Catalysed by dihydropyrimidinase: C380_04155.
6. (R)-3-Ureidoisobutyrate => (R)-3-Amino-2-methylpropanoate. (R)-3-Ureidoisobutyrate + H2O <=> (R)-3-Amino-2-methylpropanoate + CO2 + Ammonia (R04666, EC 3.5.1.6). Catalysed by beta-ureidopropionase / N-carbamoyl-L-amino-acid hydrolase: C380_04160, C380_05370.

Further reactions:
* 3-Aminopropanal => beta-Alanine. 3-Aminopropanal + NAD+ + H2O <=> beta-Alanine + NADH + H+ (R00904, EC 1.2.1.3). Catalysed by aldehyde dehydrogenase (NAD+): C380_09465.
* CoA + Apo-[acyl-carrier protein] => Acyl-carrier protein + Adenosine 3',5'-bisphosphate. CoA + Apo-[acyl-carrier protein] <=> Adenosine 3',5'-bisphosphate + Acyl-carrier protein (R01625, EC 2.7.8.7). Catalysed by holo-[acyl-carrier protein] synthase: C380_07275.
* Pyruvate => (S)-2-Acetolactate. (S)-2-Acetolactate + CO2 <=> 2 Pyruvate (R00226, EC 2.2.1.6). Catalysed by acetolactate synthase I/II/III large subunit: C380_07095, C380_09665; acetolactate synthase I/III small subunit: ilvH (C380_09670).
* (S)-2-Acetolactate => (R)-2,3-Dihydroxy-3-methylbutanoate. (R)-2,3-Dihydroxy-3-methylbutanoate + NADP+ <=> (S)-2-Acetolactate + NADPH + H+ (R04439, EC 1.1.1.86). Catalysed by ketol-acid reductoisomerase: C380_09675.
* (R)-2,3-Dihydroxy-3-methylbutanoate => 3-Methyl-2-oxobutanoic acid. (R)-2,3-Dihydroxy-3-methylbutanoate <=> 3-Methyl-2-oxobutanoic acid + H2O (R04441, EC 4.2.1.9). Catalysed by dihydroxy-acid dehydratase: C380_15635, C380_15640.
* Pantetheine => Pantetheine 4'-phosphate. ATP + Pantetheine <=> ADP + Pantetheine 4'-phosphate (R02971, EC 2.7.1.33). Catalysed by type III pantothenate kinase: C380_03050.
* N-((R)-Pantothenoyl)-L-cysteine => (R)-4'-Phosphopantothenoyl-L-cysteine. ATP + N-((R)-Pantothenoyl)-L-cysteine <=> ADP + (R)-4'-Phosphopantothenoyl-L-cysteine (R04391, EC 2.7.1.33). Catalysed by type III pantothenate kinase: C380_03050.

Modules complete in this genome:
* Valine/isoleucine biosynthesis, pyruvate => valine / 2-oxobutanoate => isoleucine (M00019)
* Pyrimidine degradation, uracil => beta-alanine, thymine => 3-aminoisobutanoate (M00046)
* Pantothenate biosynthesis, valine/L-aspartate => pantothenate (M00119)
* Coenzyme A biosynthesis, pantothenate => CoA (M00120)
